One subsystem of CL_bin_11_pep (JianfengLiu1/Biohydrogen_GEMs_iMeta), a genome-scale metabolic model of an organism or community that the file does not name: 7 reactions and 2 genes.
The model file names no subsystems; reactions are grouped by the subsystem or pathway that their identifiers have in BiGG, VMH, KEGG or MetaCyc, so a group may be only a fragment of its pathway.

- Formaldehyde [cytosol] + H+ [periplasm] → Formaldehyde [extracellular space] + H+ [cytosol]. Formaldehyde extrusion pump, encoded by CL_bin_11_GM000908.
- H+ [periplasm] + Indole [cytosol] → H+ [cytosol] + Indole [extracellular space]. Indole transport out via proton antiport  cytosolexternal, encoded by CL_bin_11_GM000624 or CL_bin_11_GM000908.
- H+ [periplasm] + Indole [periplasm] → H+ [cytosol] + Indole [extracellular space]. Indole transport out via proton antiport  periplasmexternal, encoded by CL_bin_11_GM000624 or CL_bin_11_GM000908.
- H+ [periplasm] + M-Xylene [cytosol] → H+ [cytosol] + M-Xylene [extracellular space]. M xylene  transport out via proton antiport  cytosolexternal, encoded by CL_bin_11_GM000624 or CL_bin_11_GM000908.
- H+ [periplasm] + M-Xylene [periplasm] → H+ [cytosol] + M-Xylene [extracellular space]. M xylene transport out via proton antiport  periplasmexternal, encoded by CL_bin_11_GM000624 or CL_bin_11_GM000908.
- H+ [periplasm] + P-methyltoluene [cytosol] → H+ [cytosol] + P-methyltoluene [extracellular space]. P xylene  transport out via proton antiport  cytosolexternal, encoded by CL_bin_11_GM000624 or CL_bin_11_GM000908.
- H+ [periplasm] + P-methyltoluene [periplasm] → H+ [cytosol] + P-methyltoluene [extracellular space]. P xylene transport out via proton antiport  periplasmexternal, encoded by CL_bin_11_GM000624 or CL_bin_11_GM000908.

Genes: CL_bin_11_GM000908, CL_bin_11_GM000624

Subsystem: Transport, solvent extrusion